One subsystem of B_producta (DriesClose/Validation-PaRMMoSaHN), a genome-scale metabolic model of an organism or community that the file does not name: 5 reactions and 2 genes.

reaction | equation | compartment | EC | gene rule | PMID
Raffinose fructohydrolase | H2O + Melitose => D-Fructose + Melibiose | cytosol | 3.2.1.26 | OCPOBL_01445 or OCPOBL_02615 | -
Stachyose fructohydrolase | H2O + Stachyose => D-Fructose + Manninotriose | cytosol | 3.2.1.26 | OCPOBL_01445 or OCPOBL_02615 | -
Sucrose 6-phosphate fructohydrolase | H2O + 6-Phosphosucrose => D-glucose-6-phosphate + D-Fructose | cytosol | 3.2.1.26 | OCPOBL_01445 or OCPOBL_02615 | -
sucrose alpha-glucohydrolase | H2O + Sucrose => ALPHA-D-GLUCOSE + FRUCTOSE | cytosol | 3.2.1.26, 3.2.1.48 | OCPOBL_01445 or OCPOBL_02615 | -
R06102 | H2O + 6-Phosphosucrose => FRUCTOSE + 6-O-phosphonato-alpha-D-glucopyranose | cytosol | 3.2.1.26 | OCPOBL_01445 or OCPOBL_02615 | -

Genes: OCPOBL_01445, OCPOBL_02615

Subsystem: inulin degradation